Cardiolipin Biosynthesis CL(10:0/12:0/i-12:0/16:0) (SMP0176758, PW178450)

Organism: Homo sapiens
Category: Metabolite Pathway / Metabolic

Description:
Cardiolipin (CL) is an important component of the inner mitochondrial membrane where it constitutes about 20% of the total lipid composition. It is essential for the optimal function of numerous enzymes that are involved in mitochondrial energy metabolism (Wikipedia). Cardiolipin biosynthesis occurs mainly in the mitochondria, but there also exists an alternative synthesis route for CDP-diacylglycerol that takes place in the endoplasmic reticulum. This second route may supplement this pathway. All membrane-localized enzymes are coloured dark green in the image. First, dihydroxyacetone phosphate (or glycerone phosphate) from glycolysis is used by the cytosolic enzyme glycerol-3-phosphate dehydrogenase [NAD(+)] to synthesize sn-glycerol 3-phosphate. Second, the mitochondrial outer membrane enzyme glycerol-3-phosphate acyltransferase esterifies an acyl-group to the sn-1 position of sn-glycerol 3-phosphate to form 1-acyl-sn-glycerol 3-phosphate (lysophosphatidic acid or LPA). Third, the enzyme 1-acyl-sn-glycerol-3-phosphate acyltransferase converts LPA into phosphatidic acid (PA or 1,2-diacyl-sn-glycerol 3-phosphate) by esterifying an acyl-group to the sn-2 position of the glycerol backbone. PA is then transferred to the inner mitochondrial membrane to continue cardiolipin synthesis. Fourth, magnesium-dependent phosphatidate cytidylyltransferase catalyzes the conversion of PA into CDP-diacylglycerol. Fifth, CDP-diacylglycerol--glycerol-3-phosphate 3-phosphatidyltransferase synthesizes phosphatidylglycerophosphate (PGP). Sixth, phosphatidylglycerophosphatase and protein-tyrosine phosphatase dephosphorylates PGP to form phosphatidylglycerol (PG). Last, cardiolipin synthase catalyzes the synthesis of cardiolipin by transferring a phosphatidyl group from a second CDP-diacylglycerol to PG. It requires a divalent metal cation cofactor.

Proteins:
Glycerol-3-phosphate dehydrogenase [NAD(+)], cytoplasmic (GPD1, P21695); 1-Acyl-sn-glycerol-3-phosphate acyltransferase epsilon (AGPAT5, Q9NUQ2); Phosphatidate cytidylyltransferase 2 (CDS2, O95674); CDP-diacylglycerol--glycerol-3-phosphate 3-phosphatidyltransferase, mitochondrial (PGS1, Q32NB8); Phosphatidylglycerophosphatase and protein-tyrosine phosphatase 1 (PTPMT1, Q8WUK0); Cardiolipin synthase (CRLS1, Q9UJA2); Glycerol-3-phosphate acyltransferase

Genes in the diagram:
GPAM

Metabolites:
CDP-DG(10:0/12:0); Coenzyme A; Cytidine monophosphate; Cytidine triphosphate; Decanoyl-CoA; Dihydroxyacetone phosphate; Glycerol 3-phosphate; Hydrogen Ion; Lauroyl-CoA; LysoPA(10:0/0:0); NAD; NADH; PA(10:0/12:0); PG(16:0/16:0); PGP(10:0/12:0); Phosphate; Pyrophosphate; Water

Reactions among these elements:
1. Dihydroxyacetone phosphate + NADH => Glycerol 3-phosphate + NAD; catalyst: Glycerol-3-phosphate dehydrogenase [NAD(+)], cytoplasmic (GPD1)
2. Decanoyl-CoA + Glycerol 3-phosphate => Coenzyme A + LysoPA(10:0/0:0); catalyst: Glycerol-3-phosphate acyltransferase (GPAM), glycerol-3-phosphate acyltransferase
3. LysoPA(10:0/0:0) + Lauroyl-CoA => Coenzyme A + PA(10:0/12:0); catalyst: 1-Acyl-sn-glycerol-3-phosphate acyltransferase epsilon

References:
PMID 16678169, PMID 21173190, PMID 22409430, PMID 16460752, PMID 24549054, PMID 7772607, PMID 14702039, PMID 17974005